Pseudomonas putida KT2440 SEED model (ModelSEED/ProjectNotebooks): Peptidoglycan biosynthesis
Organism: Pseudomonas putida KT2440
3 reactions and 3 genes.
The model file names no subsystems; reactions are grouped by the subsystem or pathway that their identifiers have in BiGG, VMH, KEGG or MetaCyc, so a group may be only a fragment of its pathway.

reaction | equation | compartment | EC | gene rule | PMID
Undecaprenyl-diphosphate phosphohydrolase | H2O + Bactoprenyl diphosphate -> Phosphate + H+ + Undecaprenylphosphate | cytosol | 3.6.1.27 | peg.2836 | -
UDPMurAc(oyl-L-Ala-D-gamma-Glu-L-Lys-D-Ala-D-Ala):undecaprenyl- | Undecaprenylphosphate + UDP-N-acetylmuramoyl-L-alanyl-D-glutamyl-6-carboxy-L-lysyl-D-alanyl- D-alanine -> UMP + Undecaprenyl-diphospho-N-acetylmuramoyl-L-alanyl-D-glutamyl-meso-2-6-diaminopimeloyl-D-alanyl-D-alanine | cytosol | 2.7.8.13 | peg.1323 | -
UDP-N-acetylglucosamine-N-acetylmuramyl-(pentapeptide)pyrophosphoryl-undecaprenol N-acetylglucosamine transferase | UDP-N-acetylglucosamine + Undecaprenyl-diphospho-N-acetylmuramoyl-L-alanyl-D-glutamyl-meso-2-6-diaminopimeloyl-D-alanyl-D-alanine -> UDP + Undecaprenyl-diphospho-N-acetylmuramoyl--N-acetylglucosamine-L-ala-D-glu-meso-2-6-diaminopimeloyl-D-ala-D-ala | cytosol | 2.4.1.227 | peg.1326 | -